# Cardiolipin Biosynthesis CL(i-16:0/17:0/22:0/i-22:0) (PW323651)

Organism: Mus musculus
Category: Metabolic
Propagated by homology from PW239642

## Reactions among these elements
1. Dihydroxyacetone phosphate + NADH => Glycerol 3-phosphate + NAD; enzyme: Glycerol-3-phosphate dehydrogenase [NAD(+)], cytoplasmic (Gpd1)

## Proteins
Glycerol-3-phosphate dehydrogenase [NAD(+)], cytoplasmic (Gpd1, P13707); Glycerol-3-phosphate dehydrogenase [NAD(+)], cytoplasmic (Gpd1, Q5DTS5); 1-Acyl-sn-glycerol-3-phosphate acyltransferase epsilon (Agpat5, Q9D1E8); 1-acyl-sn-glycerol-3-phosphate acyltransferase epsilon (Agpat5, Q8CGN6); Phosphatidate cytidylyltransferase 2 (Cds2, Q99L43); Phosphatidate cytidylyltransferase 2 (Cds2, Q6NSU1); CDP-diacylglycerol--glycerol-3-phosphate 3-phosphatidyltransferase, mitochondrial (Pgs1, Q8BHF7); CDP-diacylglycerol--glycerol-3-phosphate 3-phosphatidyltransferase, mitochondrial (Pgs1, Q8R4R7); Phosphatidylglycerophosphatase and protein-tyrosine phosphatase 1 (Ptpmt1, Q66GT5); Phosphatidylglycerophosphatase and protein-tyrosine phosphatase 1 (Ptpmt1, Q9D622); Glycerol-3-phosphate acyltransferase; Cardiolipin synthase

## Genes in the diagram
Gpam, Crls1

## Metabolites
Coenzyme A; Cytidine monophosphate; Cytidine triphosphate; Dihydroxyacetone phosphate; Glycerol 3-phosphate; Heptadecanoyl-CoA; Hydrogen Ion; Isohexadecanoyl-CoA; NAD; NADH; PG(16:0/16:0); Phosphate; Pyrophosphate; Water

## Summary
Cardiolipin (CL) is an important component of the inner mitochondrial membrane where it constitutes about 20% of the total lipid composition. It is essential for the optimal function of numerous enzymes that are involved in mitochondrial energy metabolism (Wikipedia). Cardiolipin biosynthesis occurs mainly in the mitochondria, but there also exists an alternative synthesis route for CDP-diacylglycerol that takes place in the endoplasmic reticulum. This second route may supplement this pathway. All membrane-localized enzymes are coloured dark green in the image. First, dihydroxyacetone phosphate (or glycerone phosphate) from glycolysis is used by the cytosolic enzyme glycerol-3-phosphate dehydrogenase [NAD(+)] to synthesize sn-glycerol 3-phosphate. Second, the mitochondrial outer membrane enzyme glycerol-3-phosphate acyltransferase esterifies an acyl-group to the sn-1 position of sn-glycerol 3-phosphate to form 1-acyl-sn-glycerol 3-phosphate (lysophosphatidic acid or LPA). Third, the enzyme 1-acyl-sn-glycerol-3-phosphate acyltransferase converts LPA into phosphatidic acid (PA or 1,2-diacyl-sn-glycerol 3-phosphate) by esterifying an acyl-group to the sn-2 position of the glycerol backbone. PA is then transferred to the inner mitochondrial membrane to continue cardiolipin synthesis. Fourth, magnesium-dependent phosphatidate cytidylyltransferase catalyzes the conversion of PA into CDP-diacylglycerol. Fifth, CDP-diacylglycerol--glycerol-3-phosphate 3-phosphatidyltransferase synthesizes phosphatidylglycerophosphate (PGP). Sixth, phosphatidylglycerophosphatase and protein-tyrosine phosphatase dephosphorylates PGP to form phosphatidylglycerol (PG). Last, cardiolipin synthase catalyzes the synthesis of cardiolipin by transferring a phosphatidyl group from a second CDP-diacylglycerol to PG. It requires a divalent metal cation cofactor.